One subsystem of C_beijerinckii_13821 (DriesClose/Validation-PaRMMoSaHN), a genome-scale metabolic model of an organism or community that the file does not name: 48 reactions and 37 genes.

1. ATP phosphohydrolase (protein-secreting), EC 7.1.2.2, 3.6.3.14
   H2O + ATP => Phosphate + H+ + ADP  (cytosol)
   Genes: ((EGBHEG_10040 or EGBHEG_24765) and EGBHEG_24755) or EGBHEG_01105 or EGBHEG_01705 or EGBHEG_01710 or EGBHEG_01790 or EGBHEG_01925 or EGBHEG_01930 or EGBHEG_03140 or EGBHEG_05205 or EGBHEG_05210 or EGBHEG_05660 or EGBHEG_07195 or EGBHEG_07350 or EGBHEG_09485 or EGBHEG_10535 or EGBHEG_13500 or EGBHEG_13505 or EGBHEG_15055 or EGBHEG_15060 or EGBHEG_15100 or EGBHEG_15105 or EGBHEG_16305 or EGBHEG_16310 or EGBHEG_17855 or EGBHEG_18725 or EGBHEG_19315
   KEGG R00086; MetaNetX MNXR96131

2. NAD+ phosphohydrolase, EC 3.6.1.9, 3.6.1.19
   H2O + NAD => 2 H+ + AMP + Nicotinamide ribonucleotide  (cytosol)
   Genes: EGBHEG_15210 or EGBHEG_22700 or EGBHEG_25280 or EGBHEG_26105
   KEGG R00103; MetaNetX MNXR101861

3. ATP:2'-deoxy-5-hydroxymethylcytidine-5'-diphosphate phosphotransferase, EC 2.7.4.6
   ATP + 2'-Deoxy-5-hydroxymethylcytidine-5'-diphosphate <=> ADP + 2'-Deoxy-5-hydroxymethylcytidine-5'-triphosphate  (cytosol)
   Genes: EGBHEG_10225
   KEGG R00139; MetaNetX MNXR106405

4. ATP:UDP phosphotransferase, EC 2.7.4.6
   ATP + UDP <=> ADP + UTP  (cytosol)
   Genes: EGBHEG_10225
   KEGG R00156; MetaNetX MNXR101935

5. UTP phosphohydrolase, EC 3.6.1.15
   H2O + UTP => Phosphate + H+ + UDP  (cytosol)
   KEGG R00159; MetaNetX MNXR101933

6. Uridine triphosphate pyrophosphohydrolase, EC 3.6.1.9, 3.6.1.19
   H2O + UTP => PPi + 2 H+ + UMP  (cytosol)
   Genes: EGBHEG_22700 or EGBHEG_25280 or EGBHEG_26105
   KEGG R00662; MetaNetX MNXR102055

7. FAD nucleotidohydrolase, EC 3.6.1.9, 3.6.1.19
   H2O + FAD => 2 H+ + AMP + FMN  (cytosol)
   Genes: EGBHEG_22700 or EGBHEG_25280 or EGBHEG_26105
   KEGG R00160; MetaNetX MNXR99209

8. UDP-glucose glucophosphohydrolase, EC 3.6.1.9, 3.6.1.19
   H2O + UDP-glucose => 2 H+ + UMP + Glucose-1-phosphate  (cytosol)
   Genes: EGBHEG_22700 or EGBHEG_25280 or EGBHEG_26105
   MetaNetX MNXR105070

9. ATP:GDP phosphotransferase, EC 2.7.4.6
   ATP + GDP <=> ADP + GTP  (cytosol)
   Genes: EGBHEG_10225
   KEGG R00330; MetaNetX MNXR96119

10. GTP phosphohydrolase (vesicle-releasing), EC 3.6.1.15
   H2O + GTP => Phosphate + H+ + GDP  (cytosol)
   KEGG R00335; MetaNetX MNXR102043

11. GTP diphosphohydrolase (diphosphate-forming), EC 3.6.1.9, 3.6.1.19
   H2O + GTP => PPi + 2 H+ + GMP  (cytosol)
   Genes: EGBHEG_22700 or EGBHEG_25280 or EGBHEG_26105
   KEGG R00426; MetaNetX MNXR102052

12. 3'-phosphoadenylyl-sulfate sulfohydrolase, EC 3.6.1.9, 3.6.1.19
   H2O + 3-phosphoadenylylsulfate => 2 H+ + Adenosine 3-5-bisphosphate + Sulfate  (cytosol)
   Genes: EGBHEG_22700 or EGBHEG_25280 or EGBHEG_26105
   KEGG R00507; MetaNetX MNXR102378

13. Thiamin diphosphate phosphohydrolase, EC 3.6.1.15
   H2O + TPP => Phosphate + 2 H+ + Thiamine phosphate  (cytosol)
   KEGG R00615; MetaNetX MNXR104756

14. ATP:dTMP phosphotransferase, EC 2.7.4.12, 2.7.4.13, 2.7.4.9
   H+ + ATP + dTMP <=> ADP + dTDP  (cytosol)
   Genes: EGBHEG_19370 or EGBHEG_24465
   KEGG R02094; MetaNetX MNXR97804

15. ATP:dTDP phosphotransferase, EC 2.7.4.6
   ATP + dTDP <=> ADP + TTP  (cytosol)
   Genes: EGBHEG_10225
   KEGG R02093; MetaNetX MNXR101937

16. NUCLEOSIDE-TRIPHOSPHATASE-RXN, EC 3.6.1.15
   H2O + TTP => Phosphate + H+ + dTDP  (cytosol)

17. XTP pyrophosphohydrolase, EC 3.6.1.9, 3.6.1.19
   H2O + XTP => PPi + 2 H+ + XMP  (cytosol)
   Genes: EGBHEG_22700 or EGBHEG_25280 or EGBHEG_26105
   KEGG R02720; MetaNetX MNXR102051

18. Deamino-NAD+ nucleotidohydrolase, EC 3.6.1.9, 3.6.1.19
   H2O + Deamido-NAD => 2 H+ + AMP + Nicotinate ribonucleotide  (cytosol)
   Genes: EGBHEG_15210 or EGBHEG_22700 or EGBHEG_25280 or EGBHEG_26105
   KEGG R03004; MetaNetX MNXR97624

19. Dephospho-CoA nucleotidohydrolase, EC 3.6.1.9, 3.6.1.19
   H2O + Dephospho-CoA => 2 H+ + AMP + Phosphopantetheine  (cytosol)
   Genes: EGBHEG_22700 or EGBHEG_25280 or EGBHEG_26105
   KEGG R03036; MetaNetX MNXR97763

20. Dinucleotide nucleotidohydrolase, EC 3.6.1.9, 3.6.1.19
   H2O + Dinucleotide => 2 Mononucleotide  (cytosol)
   Genes: EGBHEG_22700 or EGBHEG_25280 or EGBHEG_26105
   KEGG R00056; MetaNetX MNXR106363

21. nucleoside-triphosphatase (XTP), EC 3.6.1.15
   H2O + XTP => Phosphate + H+ + XDP  (cytosol)
   MetaNetX MNXR102041

22. inosine triphosphate pyrophosphatase, EC 3.6.1.9, 3.6.1.19
   H2O + 6-Thioinosine-5'-triphosphate => PPi + H+ + 6-Thioinosine 5'-monophosphate  (cytosol)
   Genes: EGBHEG_22700 or EGBHEG_25280 or EGBHEG_26105
   KEGG R08243; MetaNetX MNXR111800

23. ATP:nucleoside-diphosphate phosphotransferase, EC 2.7.4.6
   ATP + NDP <=> ADP + NTP  (cytosol)
   Genes: EGBHEG_10225
   KEGG R00331; MetaNetX MNXR106478

24. NTP phosphohydrolase, EC 3.6.1.15
   H2O + NTP => Phosphate + H+ + NDP  (cytosol)
   KEGG R02319; MetaNetX MNXR107440

25. CTP phosphohydrolase, EC 3.6.1.15
   H2O + CTP => Phosphate + H+ + CDP  (cytosol)
   KEGG R00569; MetaNetX MNXR102045

26. ATP:CDP phosphotransferase, EC 2.7.4.6
   ATP + CDP <=> ADP + CTP  (cytosol)
   Genes: EGBHEG_10225
   KEGG R00570; MetaNetX MNXR101936

27. 2'-Deoxycytidine diphosphate:oxidized-thioredoxin 2'-oxidoreductase, EC 1.17.4.1
   CDP + trdrd => H2O + dCDP + trdox  (cytosol)
   Genes: EGBHEG_24045 and EGBHEG_24050
   KEGG R02024; MetaNetX MNXR104064

28. ATP:dCDP phosphotransferase, EC 2.7.4.6
   ATP + dCDP <=> ADP + dCTP  (cytosol)
   Genes: EGBHEG_10225
   KEGG R02326; MetaNetX MNXR101939

29. nucleoside triphosphate phosphohydrolase, EC 3.6.1.15
   H2O + dCTP => Phosphate + H+ + dCDP  (cytosol)
   MetaNetX MNXR102046

30. 2'-Deoxyribonucleoside diphosphate:oxidized-thioredoxin 2'-oxidoreductase, EC 1.17.4.1
   H2O + trdox + 2'-Deoxyribonucleoside diphosphate <=> trdrd + Ribonucleoside diphosphate  (cytosol)
   Genes: EGBHEG_24045 and EGBHEG_24050
   KEGG R04294; MetaNetX MNXR108790

31. 2'-Deoxyadenosine 5'-diphosphate:oxidized-thioredoxin 2'-oxidoreductase, EC 1.17.4.1
   ADP + trdrd => H2O + dADP + trdox  (cytosol)
   Genes: EGBHEG_24045 and EGBHEG_24050
   KEGG R02017; MetaNetX MNXR104060

32. ATP:dADP phosphotransferase, EC 2.7.4.6
   ATP + dADP <=> ADP + dATP  (cytosol)
   Genes: EGBHEG_10225
   KEGG R01137; MetaNetX MNXR101940

33. nucleoside triphosphate phosphohydrolase, EC 3.6.1.15
   H2O + dATP => Phosphate + H+ + dADP  (cytosol)
   MetaNetX MNXR102042

34. 2'-Deoxyguanosine 5'-diphosphate:oxidized-thioredoxin 2'-oxidoreductase, EC 1.17.4.1
   GDP + trdrd => H2O + dGDP + trdox  (cytosol)
   Genes: EGBHEG_24045 and EGBHEG_24050
   KEGG R02019; MetaNetX MNXR104062

35. ATP:dGDP phosphotransferase, EC 2.7.4.6
   ATP + dGDP <=> ADP + dGTP  (cytosol)
   Genes: EGBHEG_10225
   KEGG R01857; MetaNetX MNXR96118

36. 2'-Deoxyguanosine 5'-triphosphate diphosphohydrolase, EC 3.6.1.9, 3.6.1.19
   H2O + dGTP => PPi + 2 H+ + dGMP  (cytosol)
   Genes: EGBHEG_22700 or EGBHEG_25280 or EGBHEG_26105
   KEGG R01855; MetaNetX MNXR102049

37. nucleoside triphosphate phosphohydrolase, EC 3.6.1.15
   H2O + dGTP => Phosphate + H+ + dGDP  (cytosol)
   MetaNetX MNXR102044

38. 2'-Deoxyuridine 5'-diphosphate:oxidized-thioredoxin 2'-oxidoreductase, EC 1.17.4.1
   UDP + trdrd => H2O + dUDP + trdox  (cytosol)
   Genes: EGBHEG_24045 and EGBHEG_24050
   KEGG R02018; MetaNetX MNXR104066

39. ATP:dUMP phosphotransferase, EC 2.7.4.12, 2.7.4.13, 2.7.4.9
   H+ + ATP + dUMP <=> ADP + dUDP  (cytosol)
   Genes: EGBHEG_24465
   KEGG R02098; MetaNetX MNXR105160

40. ATP:dUDP phosphotransferase, EC 2.7.4.6
   ATP + dUDP <=> ADP + dUTP  (cytosol)
   Genes: EGBHEG_10225
   KEGG R02331; MetaNetX MNXR101938

41. dUTP nucleotidohydrolase, EC 3.6.1.9, 3.6.1.19
   H2O + dUTP => PPi + 2 H+ + dUMP  (cytosol)
   Genes: EGBHEG_22700 or EGBHEG_25280 or EGBHEG_26105
   KEGG R02100; MetaNetX MNXR97822

42. dUTP nucleotidohydrolase, EC 3.6.1.15
   H2O + dUTP => Phosphate + H+ + dUDP  (cytosol)
   KEGG R02330; MetaNetX MNXR102047

43. ITP phosphohydrolase, EC 3.6.1.15
   H2O + ITP => Phosphate + H+ + IDP  (cytosol)
   KEGG R00719; MetaNetX MNXR100892

44. ATP:IDP phosphotransferase, EC 2.7.4.6
   ATP + IDP <=> ADP + ITP  (cytosol)
   Genes: EGBHEG_10225
   KEGG R00722; MetaNetX MNXR101941

45. Inosine 5'-triphosphate pyrophosphohydrolase, EC 3.6.1.9, 3.6.1.19
   H2O + ITP => PPi + 2 H+ + IMP  (cytosol)
   Genes: EGBHEG_22700 or EGBHEG_25280 or EGBHEG_26105
   KEGG R00720; MetaNetX MNXR102056

46. ATP:dIDP phosphotransferase, EC 2.7.4.6
   ATP + dIDP <=> ADP + dITP  (cytosol)
   Genes: EGBHEG_10225
   KEGG R03530; MetaNetX MNXR101934

47. 2'-Deoxyinosine-5'-triphosphate pyrophosphohydrolase, EC 3.6.1.9, 3.6.1.19
   H2O + dITP => PPi + 2 H+ + dIMP  (cytosol)
   Genes: EGBHEG_22700 or EGBHEG_25280 or EGBHEG_26105
   KEGG R03531; MetaNetX MNXR102050

48. nucleoside-triphosphatase (dITP), EC 3.6.1.15
   H2O + dITP => Phosphate + H+ + dIDP  (cytosol)

Subsystem: pyrimidine deoxyribonucleotides de novo biosynthesis III